A KEGG organism pathway
Organism: Lynx rufus (bobcat) (Eukaryotes > Animals > Mammals > Carnivora)
Derived from the reference map by orthology, which does not show that the pathway is active here.

Reaction sequence 1:
Step 1: UDP-N-acetyl-alpha-D-glucosamine => N-Acetyl-D-mannosamine. UDP-N-acetyl-alpha-D-glucosamine + H2O <=> N-Acetyl-D-mannosamine + UDP (R00414, EC 3.2.1.183). Catalysed by bifunctional UDP-N-acetylglucosamine 2-epimerase / N-acetylmannosamine kinase: GNE (124501832).
Step 2: N-Acetyl-D-mannosamine => N-Acetyl-D-mannosamine 6-phosphate. ATP + N-Acetyl-D-mannosamine <=> ADP + N-Acetyl-D-mannosamine 6-phosphate (R02705, EC 2.7.1.60). Catalysed by bifunctional UDP-N-acetylglucosamine 2-epimerase / N-acetylmannosamine kinase: GNE.
Step 3: N-Acetyl-D-mannosamine 6-phosphate => N-Acetylneuraminate 9-phosphate. N-Acetylneuraminate 9-phosphate + Orthophosphate <=> N-Acetyl-D-mannosamine 6-phosphate + Phosphoenolpyruvate + H2O (R04435, EC 2.5.1.56, 2.5.1.57). Catalysed by sialic acid synthase: NANS (124502196).
Step 4: N-Acetylneuraminate 9-phosphate => N-Acetylneuraminate. N-Acetylneuraminate 9-phosphate + H2O <=> N-Acetylneuraminate + Orthophosphate (R01805, EC 3.1.3.29). Catalysed by N-acylneuraminate-9-phosphatase: NANP (124503738).
Step 5: N-Acetylneuraminate <=> CMP-N-acetylneuraminate. CTP + N-Acetylneuraminate <=> Diphosphate + CMP-N-acetylneuraminate (R01117, EC 2.7.7.43). Catalysed by N-acylneuraminate/3-deoxy-D-glycero-D-galacto-nononate cytidylyltransferase: CMAS (124501645).
Step 6: CMP-N-acetylneuraminate <=> CMP-N-glycoloylneuraminate. CMP-N-acetylneuraminate + 2 Ferrocytochrome b5 + Oxygen + 2 H+ <=> CMP-N-glycoloylneuraminate + 2 Ferricytochrome b5 + H2O (R01115, EC 1.14.18.2). Catalysed by CMP-N-acetylneuraminate monooxygenase: 124528930.

Reaction sequence 2:
Step 1: D-Fructose 6-phosphate => D-Glucosamine 6-phosphate. L-Glutamine + D-Fructose 6-phosphate <=> L-Glutamate + D-Glucosamine 6-phosphate (R00768, EC 2.6.1.16). Catalysed by glutamine---fructose-6-phosphate transaminase (isomerizing): GFPT1 (124503535), GFPT2 (124509341).
Step 2: D-Glucosamine 6-phosphate => N-Acetyl-D-glucosamine 6-phosphate. Acetyl-CoA + D-Glucosamine 6-phosphate <=> CoA + N-Acetyl-D-glucosamine 6-phosphate (R02058, EC 2.3.1.4). Catalysed by glucosamine-phosphate N-acetyltransferase: GNPNAT1 (124512185).
Step 3: N-Acetyl-D-glucosamine 6-phosphate <=> N-Acetyl-alpha-D-glucosamine 1-phosphate (R08193, EC 5.4.2.3). Catalysed by phosphoacetylglucosamine mutase: PGM3 (124528011).
Step 4: N-Acetyl-alpha-D-glucosamine 1-phosphate => UDP-N-acetyl-alpha-D-glucosamine. UTP + N-Acetyl-alpha-D-glucosamine 1-phosphate <=> Diphosphate + UDP-N-acetyl-alpha-D-glucosamine (R00416, EC 2.7.7.23). Catalysed by UDP-N-acetylglucosamine/UDP-N-acetylgalactosamine diphosphorylase: UAP1 (124509914), UAP1L1 (124522435).

Reaction sequence 3:
Step 1: alpha-D-Glucose => alpha-D-Glucose 6-phosphate. ATP + alpha-D-Glucose <=> ADP + alpha-D-Glucose 6-phosphate (R01786, EC 2.7.1.1, 2.7.1.2). Catalysed by hexokinase: HK2 (124503380), HKDC1 (124505861), HK1 (124506865), HK3 (124520100); glucokinase: GCK (124524269).
Step 2: alpha-D-Glucose 6-phosphate => D-Glucose 1-phosphate. D-Glucose 1-phosphate <=> alpha-D-Glucose 6-phosphate (R00959, EC 5.4.2.2). Catalysed by phosphoglucomutase: PGM1 (124516017); phosphoglucomutase / phosphopentomutase: PGM2 (124520184).
Step 3: D-Glucose 1-phosphate => UDP-glucose. UTP + D-Glucose 1-phosphate <=> Diphosphate + UDP-glucose (R00289, EC 2.7.7.9). Catalysed by UTP--glucose-1-phosphate uridylyltransferase: UGP2 (124504242).

Reaction sequence 4:
Step 1: D-Mannose => D-Mannose 6-phosphate. ATP + D-Mannose <=> ADP + D-Mannose 6-phosphate (R01326, EC 2.7.1.1). Catalysed by hexokinase: HK2, HKDC1, HK1, HK3.
Step 2: D-Mannose 6-phosphate <=> D-Mannose 1-phosphate (R01818, EC 5.4.2.8). Catalysed by phosphomannomutase: PMM1 (124502189), PMM2 (124517708).
Step 3: D-Mannose 1-phosphate => GDP-mannose. GTP + D-Mannose 1-phosphate <=> Diphosphate + GDP-mannose (R00885, EC 2.7.7.13). Catalysed by mannose-1-phosphate guanylyltransferase: GMPPA (124515887), GMPPB (124523148).

Reaction sequence 5:
Step 1: alpha-D-Galactose => alpha-D-Galactose 1-phosphate. ATP + alpha-D-Galactose <=> ADP + alpha-D-Galactose 1-phosphate (R01092, EC 2.7.1.6). Catalysed by galactokinase: GALK1 (124513412).
Step 2: alpha-D-Galactose 1-phosphate => UDP-alpha-D-galactose. UDP-glucose + alpha-D-Galactose 1-phosphate <=> D-Glucose 1-phosphate + UDP-alpha-D-galactose (R00955, EC 2.7.7.12). Catalysed by UDPglucose--hexose-1-phosphate uridylyltransferase: GALT (124501514).

Reaction sequence 6:
Step 1: GDP-mannose => GDP-4-dehydro-6-deoxy-D-mannose. GDP-mannose <=> GDP-4-dehydro-6-deoxy-D-mannose + H2O (R00888, EC 4.2.1.47). Catalysed by GDPmannose 4,6-dehydratase: GMDS (124528186).
Step 2: GDP-4-dehydro-6-deoxy-D-mannose => GDP-L-fucose. GDP-L-fucose + NADP+ <=> GDP-4-dehydro-6-deoxy-D-mannose + NADPH + H+ (R05692, EC 1.1.1.271). Catalysed by GDP-L-fucose synthase: GFUS (124507863).

Reaction sequence 7:
Step 1: L-Fucose => L-Fucose 1-phosphate. ATP + L-Fucose <=> ADP + L-Fucose 1-phosphate (R03161, EC 2.7.1.52). Catalysed by fucokinase: FCSK (124511475).
Step 2: L-Fucose 1-phosphate => GDP-L-fucose. GTP + L-Fucose 1-phosphate <=> Diphosphate + GDP-L-fucose (R01951, EC 2.7.7.30). Catalysed by fucose-1-phosphate guanylyltransferase: FPGT (124515113).

Reaction sequence 8 (genes listed for only part of it):
Step 1: UDP-glucose => UDP-glucuronate. UDP-glucose + H2O + 2 NAD+ <=> UDP-glucuronate + 2 NADH + 2 H+ (R00286, EC 1.1.1.22). Catalysed by UDPglucose 6-dehydrogenase: UGDH (124520731).
Step 2: UDP-glucuronate => UDP-D-xylose. UDP-glucuronate <=> UDP-D-xylose + CO2 (R01384, EC 4.1.1.35). Catalysed by UDP-glucuronate decarboxylase: UXS1 (124503539).
Step 3: UDP-D-xylose <=> UDP-L-arabinose. Reaction R01473. No gene is listed for this step.

Further reactions:
- dTDP-glucose => dTDP-4-oxo-6-deoxy-D-glucose. dTDP-glucose <=> dTDP-4-oxo-6-deoxy-D-glucose + H2O (R06513, EC 4.2.1.46). Catalysed by dTDP-glucose 4,6-dehydratase: TGDS (124513227).
- D-Fructose 6-phosphate <=> D-Mannose 6-phosphate. D-Mannose 6-phosphate <=> D-Fructose 6-phosphate (R00772, EC 5.3.1.8). Catalysed by mannose-6-phosphate isomerase: MPI (124508403).
- N-Acetyl-alpha-D-galactosamine 1-phosphate => UDP-N-acetyl-D-galactosamine. UTP + N-Acetyl-alpha-D-galactosamine 1-phosphate <=> Diphosphate + UDP-N-acetyl-D-galactosamine (R10183, EC 2.7.7.83). Catalysed by UDP-N-acetylglucosamine/UDP-N-acetylgalactosamine diphosphorylase: UAP1, UAP1L1.
- D-Mannose 6-phosphate => 3-Deoxy-D-glycero-D-galacto-non-2-ulopyranosonate 9-phosphate. Phosphoenolpyruvate + D-Mannose 6-phosphate + H2O <=> 3-Deoxy-D-glycero-D-galacto-non-2-ulopyranosonate 9-phosphate + Orthophosphate (R11439, EC 2.5.1.132). Catalysed by sialic acid synthase: NANS.
- 3-Deoxy-D-glycero-D-galacto-non-2-ulopyranosonate => CMP-3-deoxy-D-glycero-D-galacto-non-2-ulopyranosonate. CTP + 3-Deoxy-D-glycero-D-galacto-non-2-ulopyranosonate <=> Diphosphate + CMP-3-deoxy-D-glycero-D-galacto-non-2-ulopyranosonate (R11441, EC 2.7.7.92). Catalysed by N-acylneuraminate/3-deoxy-D-glycero-D-galacto-nononate cytidylyltransferase: CMAS.
- myo-Inositol => D-Glucuronate. myo-Inositol + Oxygen <=> D-Glucuronate + H2O (R01184, EC 1.13.99.1). Catalysed by inositol oxygenase: MIOX (124502435).
- N-Acetyl-D-glucosamine => N-Acetyl-D-glucosamine 6-phosphate. ATP + N-Acetyl-D-glucosamine <=> ADP + N-Acetyl-D-glucosamine 6-phosphate (R01201, EC 2.7.1.59). Catalysed by N-acetylglucosamine kinase: NAGK (124503126).
- UDP-glucose <=> UDP-alpha-D-galactose (R00291, EC 5.1.3.2). Catalysed by UDP-glucose 4-epimerase: GALE (124515082).
- alpha-D-Glucose 6-phosphate <=> D-Fructose 6-phosphate (R13199, EC 5.3.1.9). Catalysed by glucose-6-phosphate isomerase: GPI (124511256).
- D-Fructose => D-Fructose 6-phosphate. ATP + D-Fructose <=> ADP + D-Fructose 6-phosphate (R00760, EC 2.7.1.1). Catalysed by hexokinase: HK2, HKDC1, HK1, HK3.
- D-Glucosamine => D-Glucosamine 6-phosphate. ATP + D-Glucosamine <=> ADP + D-Glucosamine 6-phosphate (R01961, EC 2.7.1.1). Catalysed by hexokinase: HK2, HKDC1, HK1, HK3.
- N-Acetyl-D-galactosamine => N-Acetyl-alpha-D-galactosamine 1-phosphate. N-Acetyl-D-galactosamine + ATP <=> N-Acetyl-alpha-D-galactosamine 1-phosphate + ADP (R08967, EC 2.7.1.157). Catalysed by N-acetylgalactosamine kinase: GALK2 (124508602).

This pathway is Biosynthesis of nucleotide sugars - Lynx rufus (bobcat).
KEGG pathway lruf01250
Class: Pathway map

Modules complete in this genome:
- UDP-Glc biosynthesis, Glc => UDP-Glc (M00549)
- UDP-Gal biosynthesis, Gal => UDP-Gal (M00554)
- UDP-GlcNAc biosynthesis, eukaryotes, Fru-6P => UDP-GlcNAc (M00892)
- CMP-Neu5Ac/Neu5Gc biosynthesis, animals, UDP-GlcNAc => CMP-Neu5Ac => CMP-Neu5Gc (M00955)
- GDP-L-Fuc biosynthesis, GDP-Man => GDP-L-Fuc (M01016)
- UDP-GlcNAc biosynthesis, GlcNAc => UDP-GlcNAc (M01003)
- GDP-Man biosynthesis, Man => GDP-Man (M01015)
- GDP-L-Fuc biosynthesis, L-Fuc => GDP-L-Fuc (M01001)
- GDP-Man biosynthesis, Fru-6P => GDP-Man (M01000)
